One carbon pool by folate in Candidatus Gastranaerophilales sp2 (metagenomic species pangenome msp_0838)
Subsystem of Gut microbiome atlas model msp_0838, a genome-scale metabolic model of Candidatus Gastranaerophilales sp2 (metagenomic species pangenome msp_0838). It holds 14 reactions.
The model file names no subsystems; reactions are grouped by the subsystem or pathway that their identifiers have in BiGG, VMH, KEGG or MetaCyc, so a group may be only a fragment of its pathway.

reaction | equation | compartment | EC | gene rule | PMID
5,6,7,8-Tetrahydrofolate:NAD+ oxidoreductase | NADH + H+ + Dihydrofolate -> NAD + Tetrahydrofolate | cytosol | 1.5.1.3 | - | -
dihydrofolate reductase | 2 NADP + Tetrahydrofolate -> 2 NADPH + 2 H+ + Folate | cytosol | 1.5.1.3 | - | -
5,6,7,8-Tetrahydrofolate:NAD+ oxidoreductase | 2 NAD + Tetrahydrofolate <-> 2 NADH + 2 H+ + Folate | cytosol | 1.5.1.3 | - | -
5,6,7,8-Tetrahydrofolate:NADP+ oxidoreductase | NADPH + H+ + Dihydrofolate -> NADP + Tetrahydrofolate | cytosol | 1.5.1.3 | - | -
5,10-methylenetetrahydrofolate:NADP+ oxidoreductase | NADP + 5-10-Methylenetetrahydrofolate <-> NADPH + 5-10-Methenyltetrahydrofolate | cytosol | 1.5.1.5 | - | -
5,10-Methenyltetrahydrofolate 5-hydrolase(decyclizing) | H2O + 5-10-Methenyltetrahydrofolate <-> H+ + 10-Formyltetrahydrofolate | cytosol | 3.5.4.9, 6.3.4.3 | - | -
10-Formyltetrahydrofolate:L-methionyl-tRNA N-formyltransferase | 10-Formyltetrahydrofolate + L-Methionyl-tRNA -> H+ + Tetrahydrofolate + N-Formylmethionyl-tRNA | cytosol | 2.1.2.9 | - | -
S-Aminomethyldihydrolipoylprotein:(6S)-tetrahydrofolate | H2O + 5-10-Methenyltetrahydrofolate <-> H+ + 5-Formyltetrahydrofolate | cytosol | 2.1.2.10 | - | -
5-Formyltetrahydrofolate cyclo-ligase (ADP-forming) | ATP + 5-Formyltetrahydrofolate -> ADP + Phosphate + 5-10-Methenyltetrahydrofolate | cytosol | 6.3.3.2 | - | -
rxn03005 | H2O + 5-10-Methenyltetrahydrofolate + GAR -> 2 H+ + Tetrahydrofolate + N-Formyl-GAR | cytosol | 2.1.2.2 | - | -
5-methyltetrahydrofolate:NADP+ oxidoreductase | NADPH + H+ + 5-10-Methylenetetrahydrofolate -> NADP + 5-Methyltetrahydrofolate | cytosol | 1.5.1.20, 1.7.99.5 | - | -
Dihydrofolate:NAD+ oxidoreductase | NAD + Dihydrofolate -> NADH + H+ + Folate | cytosol | 1.5.1.3 | - | -
Dihydrofolate:NADP+ oxidoreductase | NADP + Dihydrofolate -> NADPH + H+ + Folate | cytosol | 1.5.1.3 | - | -
5-methyltetrahydrofolate:NAD+ oxidoreductase | NADH + H+ + 5-10-Methylenetetrahydrofolate -> NAD + 5-Methyltetrahydrofolate | cytosol | 1.5.1.20 | - | -